Homo sapiens (RyanYip-Kat/scCompass): Pentose Phosphate Pathway
Organism: Homo sapiens
18 reactions and 15 genes.

- ATP + Deoxyribose -> 2-Deoxy-D-ribose 5-phosphate + ADP + H+ in the cytosol. Deoxyribokinase (EC 2.7.1.15), encoded by RBKS.
- 2-Deoxy-D-ribose 5-phosphate -> Acetaldehyde + Glyceraldehyde 3-phosphate in the cytosol. Deoxyribose-phosphate aldolase (EC 4.1.2.4), no gene assigned.
- Glyceraldehyde 3-phosphate + Sedoheptulose 7-phosphate <-> D-Erythrose 4-phosphate + D-Fructose 6-phosphate in the cytosol. Transaldolase (EC 2.2.1.2), encoded by TALDO1.
- D-Erythrose 4-phosphate + D-Xylulose 5-phosphate <-> D-Fructose 6-phosphate + Glyceraldehyde 3-phosphate in the cytosol. Transketolase (EC 2.2.1.1), encoded by TKTL2 or TKT or TKTL1.
- Alpha-D-Ribose 5-phosphate + D-Xylulose 5-phosphate <-> Glyceraldehyde 3-phosphate + Sedoheptulose 7-phosphate in the cytosol. Transketolase (EC 2.2.1.1), encoded by TKTL2 or TKT or TKTL1.
- D-Glucose 6-phosphate + Nicotinamide adenine dinucleotide -> 6-phospho-D-glucono-1,5-lactone + H+ + Nicotinamide adenine dinucleotide - reduced in the endoplasmic reticulum. Glucose-6-phosphate dehydrogenase, endoplasmic reticulum (EC 1.1.1.363, 1.1.1.388), encoded by H6PD.
- D-Glucose 6-phosphate + Nicotinamide adenine dinucleotide <-> 6-phospho-D-glucono-1,5-lactone + H+ + Nicotinamide adenine dinucleotide - reduced in the endoplasmic reticulum. Glucose-6-phosphate dehydrogenase, endoplasmic reticulum (EC 1.1.1.363, 1.1.1.388), encoded by H6PD.
- D-Glucose 6-phosphate + Nicotinamide adenine dinucleotide phosphate <-> 6-phospho-D-glucono-1,5-lactone + H+ + Nicotinamide adenine dinucleotide phosphate - reduced in the endoplasmic reticulum. Glucose 6 phosphate dehydrogenase  endoplasmic reticulum (EC 1.1.1.363, 1.1.1.49), encoded by H6PD.
- 6-phospho-D-glucono-1,5-lactone + H2O -> 6-Phospho-D-gluconate + H+ in the endoplasmic reticulum. 6-phosphogluconolactonase, endoplasmic reticulum (EC 3.1.1.31), encoded by H6PD.
- 6-Phospho-D-gluconate + Nicotinamide adenine dinucleotide phosphate -> CO2 + Nicotinamide adenine dinucleotide phosphate - reduced + D-Ribulose 5-phosphate in the endoplasmic reticulum. Phosphogluconate dehydrogenase, endoplasmic reticulum (EC 1.1.1.351, 1.1.1.44), no gene assigned.
- D-Glucose 6-phosphate + Nicotinamide adenine dinucleotide phosphate <-> 6-phospho-D-glucono-1,5-lactone + H+ + Nicotinamide adenine dinucleotide phosphate - reduced in the cytosol. Glucose 6-phosphate dehydrogenase (EC 1.1.1.363, 1.1.1.49), encoded by G6PD.
- 6-phospho-D-glucono-1,5-lactone + H2O -> 6-Phospho-D-gluconate + H+ in the cytosol. 6-phosphogluconolactonase (EC 3.1.1.31), encoded by PGLS.
- 6-Phospho-D-gluconate + Nicotinamide adenine dinucleotide phosphate -> CO2 + Nicotinamide adenine dinucleotide phosphate - reduced + D-Ribulose 5-phosphate in the cytosol. Phosphogluconate dehydrogenase (EC 1.1.1.351, 1.1.1.44), encoded by PGD.
- D-Ribulose 5-phosphate <-> D-Xylulose 5-phosphate in the cytosol. Ribulose 5-phosphate 3-epimerase (EC 5.1.3.1), encoded by RPE or RPE.
- Alpha-D-Ribose 5-phosphate <-> D-Ribulose 5-phosphate in the cytosol. Ribose-5-phosphate isomerase (EC 5.3.1.6), encoded by RPIA.
- Alpha-D-Ribose 1-phosphate <-> Alpha-D-Ribose 5-phosphate in the cytosol. Phosphopentomutase (EC 5.4.2, 5.4.2.2, 5.4.2.7), encoded by PGM1.
- ATP + Alpha-D-Ribose 5-phosphate <-> AMP + H+ + 5-Phospho-alpha-D-ribose 1-diphosphate in the cytosol. Phosphoribosylpyrophosphate synthetase (EC 2.7.6.1), encoded by PRPS1L1 or PRPS1L1 or PRPS1 or PRPS2.
- ATP + D-Ribose -> ADP + H+ + Alpha-D-Ribose 5-phosphate in the cytosol. Ribokinase (EC 2.7.1.15), encoded by RBKS.

Genes: RBKS, H6PD, G6PD, PGD, PGLS, PGM1, PRPS1L1, PRPS1, PRPS2, RPE, RPIA, TALDO1, TKTL2, TKT, TKTL1